Anthocyanin biosynthesis in Lactobacillus crispatus
Subsystem of Lactobacillus crispatus strain UMNLC9 (Tjmoutinho/Lactobacillus), a genome-scale metabolic model of Lactobacillus crispatus. It holds 6 reactions and 1 gene.
The model file names no subsystems; reactions are grouped by the subsystem or pathway that their identifiers have in BiGG, VMH, KEGG or MetaCyc, so a group may be only a fragment of its pathway.

1. hydroxycinnamoyl-CoA:anthocyanidin 3,5-diglucoside 5-O-glucoside-6'''-O-hydroxycinnamoyltransferase, EC 2.3.1.153
   4-Coumaroyl-CoA + Pelargonin <=> CoA + Pelargonidin 3-O-beta-D-glucoside 5-O-(6-coumaroyl-beta-D-glucoside)  (cytosol)
   Genes: 47770__SBML_DOTHSBML_DOT__peg_._1320

2. hydroxycinnamoyl-CoA:anthocyanidin 3,5-diglucoside 5-O-glucoside-6'''-O-hydroxycinnamoyltransferase, EC 2.3.1.153
   Caffeoyl-CoA + Cyanin <=> CoA + Cyanidin 3-glucoside 5-caffeoylglucoside  (cytosol)
   Genes: 47770__SBML_DOTHSBML_DOT__peg_._1320

3. hydroxycinnamoyl-CoA:anthocyanidin 3,5-diglucoside 5-O-glucoside-6'''-O-hydroxycinnamoyltransferase, EC 2.3.1.153
   Caffeoyl-CoA + Delphin <=> CoA + Delphinidin 3-glucoside 5-caffoyl-glucoside  (cytosol)
   Genes: 47770__SBML_DOTHSBML_DOT__peg_._1320

4. hydroxycinnamoyl-CoA:anthocyanidin 3,5-diglucoside 5-O-glucoside-6'''-O-hydroxycinnamoyltransferase, EC 2.3.1.153
   4-Coumaroyl-CoA + Delphin <=> CoA + Delphinidin 3-O-beta-D-glucoside 5-O-(6-coumaroyl-beta-D-glucoside)  (cytosol)
   Genes: 47770__SBML_DOTHSBML_DOT__peg_._1320

5. hydroxycinnamoyl-CoA:anthocyanidin 3,5-diglucoside 5-O-glucoside-6'''-O-hydroxycinnamoyltransferase, EC 2.3.1.153
   Caffeoyl-CoA + Pelargonin <=> CoA + Pelargonidin 3-glucoside 5-caffeoylglucoside  (cytosol)
   Genes: 47770__SBML_DOTHSBML_DOT__peg_._1320

6. hydroxycinnamoyl-CoA:anthocyanidin 3,5-diglucoside 5-O-glucoside-6'''-O-hydroxycinnamoyltransferase, EC 2.3.1.153
   4-Coumaroyl-CoA + Cyanin <=> CoA + Cyanidin 3-O-beta-D-glucoside 5-O-(6-coumaroyl-beta-D-glucoside)  (cytosol)
   Genes: 47770__SBML_DOTHSBML_DOT__peg_._1320